One subsystem of SRR9221899.asm1 (Gibbons-Lab/2021_microbiome_course_data), a genome-scale metabolic model of an organism or community that the file does not name: 7 reactions and 7 genes.
The model file names no subsystems; reactions are grouped by the subsystem or pathway that their identifiers have in BiGG, VMH, KEGG or MetaCyc, so a group may be only a fragment of its pathway.

1. Acetyl-CoA C-acyltransferase (hexanoyl-CoA) (r), EC 2.3.1.9
   Acetyl-CoA + Hexanoyl-CoA (n-C6:0CoA) ⇌ 3-Oxooctanoyl-CoA + CoA  (cytosol)
   MetaNetX MNXR95197

2. Acetyl-CoA carboxylase, EC 6.4.1.2
   Acetyl-CoA + ATP + Bicarbonate → ADP + H+ + Malonyl CoA + Phosphate  (cytosol)
   Genes: k79_100_220 or k79_100_221 or k79_100_222 or k79_18_57 or (k79_100_220 and k79_100_221) or (k79_100_220 and k79_100_222) or (k79_100_219 and k79_100_220 and k79_100_221 and k79_100_222) or (k79_100_219 and k79_100_220 and k79_100_221 and k79_100_222 and k79_18_57)
   Rhea 11308, 11309; KEGG R00742; MetaNetX MNXR95219

3. Malonyl-CoA-ACP transacylase, EC 2.3.1.-, 2.3.1.0, 2.3.1.39, 2.3.1.85, 2.3.1.86
   Acyl carrier protein + Malonyl CoA ⇌ CoA + Malonyl-[acyl-carrier protein]  (cytosol)
   Genes: k79_100_119 or k79_100_225 or (k79_100_119 and k79_100_225)
   KEGG R01626; MetaNetX MNXR101421

4. Acyl-CoA dehydrogenase (tetradecanoyl-CoA), EC 1.3.3.6, 1.3.8.7, 1.3.8.8, 1.3.8.9, 1.3.99.-, 1.3.99.3
   FAD + Tetradecanoyl-CoA (n-C14:0CoA) ⇌ FADH2 + Trans-Tetradec-2-enoyl-CoA  (cytosol)
   Rhea 28358, 28359; KEGG R03990; MetaNetX MNXR95300

5. 3-cis-2-trans-enoyl-CoA isomerase, EC 5.3.3.8
   Tetradecenoyl-CoA (n-C14:1CoA) ⇌ Trans-Tetradec-2-enoyl-CoA  (cytosol)
   MetaNetX MNXR96940

6. Acyl-CoA dehydrogenase (hexadecanoyl-CoA), EC 1.3.3.6, 1.3.8.7, 1.3.8.8, 1.3.8.9, 1.3.99.-, 1.3.99.3
   FAD + Palmitoyl-CoA (n-C16:0CoA) ⇌ FADH2 + Trans-Hexadec-2-enoyl-CoA  (cytosol)
   Rhea 30747, 30748; KEGG R01279; MetaNetX MNXR95301

7. 3-cis-2-trans-enoyl-CoA isomerase, EC 5.3.3.8
   Hexadecenoyl-CoA (n-C16:1CoA) ⇌ Trans-Hexadec-2-enoyl-CoA  (cytosol)
   MetaNetX MNXR96941

Subsystem: Membrane Lipid Metabolism